Cardiolipin Biosynthesis CL(22:6(4Z,7Z,10Z,13Z,16Z,19Z)/18:0/14:0/20:2(11Z,14Z)) (SMP0239238)

Organism: Homo sapiens
Category: Metabolite Pathway / Metabolic

Summary:
Cardiolipin (CL) is an important component of the inner mitochondrial membrane where it constitutes about 20% of the total lipid composition. It is essential for the optimal function of numerous enzymes that are involved in mitochondrial energy metabolism (Wikipedia). Cardiolipin biosynthesis occurs mainly in the mitochondria, but there also exists an alternative synthesis route for CDP-diacylglycerol that takes place in the endoplasmic reticulum. This second route may supplement this pathway. All membrane-localized enzymes are coloured dark green in the image. First, dihydroxyacetone phosphate (or glycerone phosphate) from glycolysis is used by the cytosolic enzyme glycerol-3-phosphate dehydrogenase [NAD(+)] to synthesize sn-glycerol 3-phosphate. Second, the mitochondrial outer membrane enzyme glycerol-3-phosphate acyltransferase esterifies an acyl-group to the sn-1 position of sn-glycerol 3-phosphate to form 1-acyl-sn-glycerol 3-phosphate (lysophosphatidic acid or LPA). Third, the enzyme 1-acyl-sn-glycerol-3-phosphate acyltransferase converts LPA into phosphatidic acid (PA or 1,2-diacyl-sn-glycerol 3-phosphate) by esterifying an acyl-group to the sn-2 position of the glycerol backbone. PA is then transferred to the inner mitochondrial membrane to continue cardiolipin synthesis. Fourth, magnesium-dependent phosphatidate cytidylyltransferase catalyzes the conversion of PA into CDP-diacylglycerol. Fifth, CDP-diacylglycerol--glycerol-3-phosphate 3-phosphatidyltransferase synthesizes phosphatidylglycerophosphate (PGP). Sixth, phosphatidylglycerophosphatase and protein-tyrosine phosphatase dephosphorylates PGP to form phosphatidylglycerol (PG). Last, cardiolipin synthase catalyzes the synthesis of cardiolipin by transferring a phosphatidyl group from a second CDP-diacylglycerol to PG. It requires a divalent metal cation cofactor.

Reactions among these elements:
1. Dihydroxyacetone phosphate + NADH => Glycerol 3-phosphate + NAD; enzyme: Glycerol-3-phosphate dehydrogenase [NAD(+)], cytoplasmic (GPD1)
2. Docosahexaenoyl-CoA + Glycerol 3-phosphate => Coenzyme A + LysoPA(22:6(4Z,7Z,10Z,13Z,16Z,19Z)/0:0); enzyme: Glycerol-3-phosphate acyltransferase (GPAM)
3. LysoPA(22:6(4Z,7Z,10Z,13Z,16Z,19Z)/0:0) + Stearoyl-CoA => PA(22:6(4Z,7Z,10Z,13Z,16Z,19Z)/18:0) + Coenzyme A; enzyme: 1-Acyl-sn-glycerol-3-phosphate acyltransferase epsilon (AGPAT5)
4. Cytidine triphosphate + PA(22:6(4Z,7Z,10Z,13Z,16Z,19Z)/18:0) => Pyrophosphate + CDP-DG(22:6(4Z,7Z,10Z,13Z,16Z,19Z)/18:0); enzyme: Phosphatidate cytidylyltransferase 2 (CDS2)
5. CDP-DG(22:6(4Z,7Z,10Z,13Z,16Z,19Z)/18:0) + Glycerol 3-phosphate => PGP(22:6(4Z,7Z,10Z,13Z,16Z,19Z)/18:0) + Cytidine monophosphate; enzyme: CDP-diacylglycerol--glycerol-3-phosphate 3-phosphatidyltransferase, mitochondrial (PGS1)

Proteins:
Glycerol-3-phosphate dehydrogenase [NAD(+)], cytoplasmic (GPD1, P21695); 1-Acyl-sn-glycerol-3-phosphate acyltransferase epsilon (AGPAT5, Q9NUQ2); Phosphatidate cytidylyltransferase 2 (CDS2, O95674); CDP-diacylglycerol--glycerol-3-phosphate 3-phosphatidyltransferase, mitochondrial (PGS1, Q32NB8); Phosphatidylglycerophosphatase and protein-tyrosine phosphatase 1 (PTPMT1, Q8WUK0); Cardiolipin synthase (CRLS1, Q9UJA2); Glycerol-3-phosphate acyltransferase

Genes in the diagram:
GPAM

Metabolites:
CDP-DG(22:6(4Z,7Z,10Z,13Z,16Z,19Z)/18:0); Coenzyme A; Cytidine monophosphate; Cytidine triphosphate; Dihydroxyacetone phosphate; Docosahexaenoyl-CoA; Glycerol 3-phosphate; Hydrogen Ion; LysoPA(22:6(4Z,7Z,10Z,13Z,16Z,19Z)/0:0); NAD; NADH; PA(22:6(4Z,7Z,10Z,13Z,16Z,19Z)/18:0); PG(16:0/16:0); PGP(22:6(4Z,7Z,10Z,13Z,16Z,19Z)/18:0); Phosphate; Pyrophosphate; Stearoyl-CoA; Water

References:
PMID 16678169, PMID 21173190, PMID 22409430, PMID 18238778, PMID 16460752, PMID 24549054, PMID 7772607, PMID 14702039, PMID 17974005